SRR9206441.asm1 (Gibbons-Lab/2021_microbiome_course_data): Pyrimidine metabolism
Organism: an organism or community that the file does not name
21 reactions and 7 genes.
The model file names no subsystems; reactions are grouped by the subsystem or pathway that their identifiers have in BiGG, VMH, KEGG or MetaCyc, so a group may be only a fragment of its pathway.

1. DATP:uridine 5'-phosphotransferase (DATUP), EC 2.7.1.48
   DATP + Uridine → DADP + H+ + UMP  (cytosol)
   Genes: k141_2589_1

2. DCMP deaminase (DCMPDA), EC 3.5.4.12
   DCMP + H2O + H+ → DUMP + Ammonium  (cytosol)
   Genes: k141_193_3 or k141_2653_3

3. DGTP:uridine 5'-phosphotransferase (DGTUP), EC 2.7.1.48
   DGTP + Uridine → DGDP + H+ + UMP  (cytosol)
   Genes: k141_2589_1

4. Dihydropyrimidinase (DHPD), EC 3.5.2.2
   5,6-dihydrouracil + H2O → N-Carbamoyl-beta-alanine + H+  (cytosol)

5. Beta-ureidopropionase (BUPN), EC 3.5.1.6
   N-Carbamoyl-beta-alanine + H2O + 2 H+ → Beta-Alanine + CO2 + Ammonium  (cytosol)
   Genes: k141_1227_1

6. DTTP:uridine 5'-phosphotransferase (DTTUP), EC 2.7.1.48
   DTTP + Uridine → DTDP + H+ + UMP  (cytosol)
   Genes: k141_2589_1

7. Pyrimidine-nucleoside phosphorylase (cytosine) (PYNP1), EC 2.4.2.2
   Cytosine + Alpha-D-Ribose 1-phosphate ⇌ Cytidine + Phosphate  (cytosol)

8. DATP:cytidine 5'-phosphotransferase (DATCY), EC 2.7.1.48
   Cytidine + DATP → CMP + DADP + H+  (cytosol)
   Genes: k141_2589_1

9. DCTP:cytidine 5'-phosphotransferase (DCTCP), EC 2.7.1.48
   Cytidine + DCTP → CMP + DCDP + H+  (cytosol)
   Genes: k141_2589_1

10. DGTP:cytidine 5'-phosphotransferase (DGTCY), EC 2.7.1.48
   Cytidine + DGTP → CMP + DGDP + H+  (cytosol)
   Genes: k141_2589_1

11. DTTP:cytidine 5'-phosphotransferase (DTTGY), EC 2.7.1.48
   Cytidine + DTTP → CMP + DTDP + H+  (cytosol)
   Genes: k141_2589_1

12. DUTP:cytidine 5'-phosphotransferase (DUTCP), EC 2.7.1.48
   Cytidine + DUTP ⇌ CMP + DUDP + H+  (cytosol)
   Genes: k141_2589_1

13. ITP:cytidine 5'-phosphotransferase (ITCY), EC 2.7.1.48
   Cytidine + ITP → CMP + H+ + IDP  (cytosol)
   Genes: k141_2589_1 or k141_812_2

14. Pyruvate kinase(5) (PYK5), EC 2.7.1.40
   H+ + IDP + Phosphoenolpyruvate → ITP + Pyruvate  (cytosol)
   Genes: k141_260_5

15. Uridine kinase (ITP:Uridine) (URIK3), EC 2.7.1.48
   ITP + Uridine → H+ + IDP + UMP  (cytosol)
   Genes: k141_2589_1 or k141_812_2

16. UTP:cytidine 5'-phosphotransferase (UTCY), EC 2.7.1.48
   Cytidine + UTP → CMP + H+ + UDP  (cytosol)
   Genes: k141_2589_1

17. RNTR3_2
   CTP + Reduced FMN → DCTP + FMN C17H19N4O9P + H2O  (cytosol)
   Genes: k141_1468_1

18. DCTP:uridine 5'-phosphotransferase (DCTUP), EC 2.7.1.48
   DCTP + Uridine → DCDP + H+ + UMP  (cytosol)
   Genes: k141_2589_1

19. RNTR4_2
   Reduced FMN + UTP → DUTP + FMN C17H19N4O9P + H2O  (cytosol)
   Genes: k141_1468_1

20. DUTP:uridine 5'-phosphotransferase (DUTUP), EC 2.7.1.48
   DUTP + Uridine → DUDP + H+ + UMP  (cytosol)
   Genes: k141_2589_1

21. UTP:uridine 5'-phosphotransferase (UTUP), EC 2.7.1.48
   Uridine + UTP → H+ + UDP + UMP  (cytosol)
   Genes: k141_2589_1